Achromobacter xylosoxidans PCF1_G1387 (cristalzucsd/Achromobacter_xylosoxidans): Transport, Inner Membrane (part 2 of 2)
Organism: Achromobacter xylosoxidans
275 reactions and 232 genes.
The model file names no subsystems; reactions are grouped by the subsystem or pathway that their identifiers have in BiGG, VMH, KEGG or MetaCyc, so a group may be only a fragment of its pathway.

138. Phosphatidylethanolamine transport via ABC system (n-C12:0, periplasm)
   ATP [cytoplasm] + Phosphatidylethanolamine (didodecanoyl, n-C12:0) [cytoplasm] + H2O [cytoplasm] => H+ [cytoplasm] + Phosphatidylethanolamine (didodecanoyl, n-C12:0) [periplasm] + ADP [cytoplasm] + Phosphate [cytoplasm]
   Genes: fig|222.276.peg.2122

139. Phosphatidylethanolamine transport via ABC system (n-C18:0, periplasm)
   ATP [cytoplasm] + H2O [cytoplasm] + Phosphatidylethanolamine (dioctadecanoyl, n-C18:0) [cytoplasm] => H+ [cytoplasm] + ADP [cytoplasm] + Phosphate [cytoplasm] + Phosphatidylethanolamine (dioctadecanoyl, n-C18:0) [periplasm]
   Genes: fig|222.276.peg.2122

140. Thiol:disulfide reductase (DsbC)
   Fused thiol:disulfide interchange protein (reduced) [cytoplasm] + Protein disulfide isomerase II (oxidized) [periplasm] => Fused thiol:disulfide interchange protein (oxidized) [cytoplasm] + Protein disulfide isomerase II (reduced) [periplasm]
   Genes: fig|222.276.peg.3606

141. Phosphatidylethanolamine transport via ABC system (n-C18:1, periplasm)
   ATP [cytoplasm] + Phosphatidylethanolamine (dioctadec-11-enoyl, n-C18:1) [cytoplasm] + H2O [cytoplasm] => H+ [cytoplasm] + ADP [cytoplasm] + Phosphate [cytoplasm] + Phosphatidylethanolamine (dioctadec-11-enoyl, n-C18:1) [periplasm]
   Genes: fig|222.276.peg.2122

142. Thiol:disulfide reductase (DsbG)
   Fused thiol:disulfide interchange protein (reduced) [cytoplasm] + Periplasmic disulfide isomerase/thiol-disulphide oxidase (oxidized) [periplasm] => Fused thiol:disulfide interchange protein (oxidized) [cytoplasm] + Periplasmic disulfide isomerase/thiol-disulphide oxidase (reduced) [periplasm]
   Genes: fig|222.276.peg.4859 or fig|222.276.peg.4112

143. 5-Dehydro-D-gluconate transport via proton symport, reversible (periplasm)
   H+ [periplasm] + 5-Dehydro-D-gluconate [periplasm] <=> H+ [cytoplasm] + 5-Dehydro-D-gluconate [cytoplasm]
   Genes: fig|222.276.peg.3826

144. D-galactonate transport via proton symport (periplasm)
   H+ [periplasm] + D-Galactonate [periplasm] => H+ [cytoplasm] + D-Galactonate [cytoplasm]
   Genes: fig|222.276.peg.4577

145. L-alanine transport in via sodium symport (periplasm)
   Sodium [periplasm] + L-Alanine [periplasm] => L-Alanine [cytoplasm] + Sodium [cytoplasm]

146. Na+/Propionate symporter (periplasm)
   Sodium [periplasm] + Propionate (n-C3:0) [periplasm] => Propionate (n-C3:0) [cytoplasm] + Sodium [cytoplasm]
   Genes: fig|222.276.peg.209

147. D-Malate transport via proton symport (2 H) (periplasm)
   2 H+ [periplasm] + D-Malate [periplasm] => 2 H+ [cytoplasm] + D-Malate [cytoplasm]
   Genes: fig|222.276.peg.2051

148. Fructoselysine transport via proton symport (periplasm)
   H+ [periplasm] + Fructoselysine [periplasm] => H+ [cytoplasm] + Fructoselysine [cytoplasm]
   Genes: fig|222.276.peg.933

149. Psicoselysine transport via proton symport (periplasm)
   H+ [periplasm] + Psicoselysine [periplasm] => H+ [cytoplasm] + Psicoselysine [cytoplasm]
   Genes: fig|222.276.peg.933

150. L-galactonate transport via proton symport (periplasm)
   H+ [periplasm] + L-Galactonate [periplasm] => H+ [cytoplasm] + L-Galactonate [cytoplasm]
   Genes: fig|222.276.peg.4577

151. Methanol reversible transport via diffusion (periplasm)
   Methanol [periplasm] <=> Methanol [cytoplasm]
   Genes: none (spontaneous)

152. Ethanol reversible transport via diffusion (periplasm)
   Ethanol [periplasm] <=> Ethanol [cytoplasm]
   Genes: none (spontaneous)

153. 2-Deoxy-D-glucose transport via PEP:Pyr PTS (periplasm)
   Phosphoenolpyruvate [cytoplasm] + 2 Deoxy D glucose [periplasm] => 2 Deoxy D glucose 6 phosphate [cytoplasm] + Pyruvate [cytoplasm]
   Genes: fig|222.276.peg.1890

154. Arbutin transport via PEP:Pyr PTS (periplasm)
   Phosphoenolpyruvate [cytoplasm] + Arbutin [periplasm] => Arbutin 6-phosphate [cytoplasm] + Pyruvate [cytoplasm]
   Genes: fig|222.276.peg.1890

155. Dimethyl sulfoxide transport via diffusion (periplasm)
   Dimethyl sulfoxide [periplasm] <=> Dimethyl sulfoxide [cytoplasm]
   Genes: none (spontaneous)

156. Pyridoxal import
   Pyridoxal [periplasm] => Pyridoxal [cytoplasm]

157. Na+/ 2,3-Dioxo-L-gulonate symport (periplasm)
   Sodium [periplasm] + 2,3-Dioxo-L-gulonate [periplasm] => 2,3-Dioxo-L-gulonate [cytoplasm] + Sodium [cytoplasm]
   Genes: fig|222.276.peg.1915 and fig|222.276.peg.1916

158. F- efflux transport
   Fluoride [cytoplasm] => Fluoride [periplasm]
   Genes: fig|222.276.peg.1934

159. Quinate transport (periplasm)
   Quinate [periplasm] <=> Quinate [cytoplasm]

160. Sn-Glycerol 2-phosphate transport via ABC system (periplasm)
   ATP [cytoplasm] + Glycerol 2-phosphate [periplasm] + H2O [cytoplasm] => H+ [cytoplasm] + ADP [cytoplasm] + Phosphate [cytoplasm] + Glycerol 2-phosphate [cytoplasm]
   Genes: fig|222.276.peg.985 and fig|222.276.peg.982 and fig|222.276.peg.983 and fig|222.276.peg.984

161. Cystine efflux transport
   L Cystine [cytoplasm] => L Cystine [periplasm]
   Genes: fig|222.276.peg.2637

162. 4-hydroxybenzoate transport out via antiporter
   H+ [periplasm] + 4-Hydroxybenzoate [cytoplasm] => H+ [cytoplasm] + 4-Hydroxybenzoate [periplasm]
   Genes: fig|222.276.peg.782

163. L-isoleucine reversible transport via proton symport (periplasm)
   H+ [periplasm] + L-Isoleucine [periplasm] => H+ [cytoplasm] + L-Isoleucine [cytoplasm]

164. 1-O-methyl-Beta-D-glucuronate transport via proton symport (periplasm)
   H+ [periplasm] + 1-O-methyl-Beta-D-glucuronate [periplasm] => 1-O-methyl-Beta-D-glucuronate [cytoplasm] + H+ [cytoplasm]

165. Copper transport out via permease (no H+)
   Cu+ [cytoplasm] => Cu+ [periplasm]
   Genes: fig|222.276.peg.1602 or fig|222.276.peg.5318 or fig|222.276.peg.3803 or fig|222.276.peg.5318 or fig|222.276.peg.5578 or fig|222.276.peg.1175 or fig|222.276.peg.1175

166. Uric acid transporter
   H+ [periplasm] + Urate [periplasm] => H+ [cytoplasm] + Urate [cytoplasm]
   Genes: fig|222.276.peg.5276 or fig|222.276.peg.4567

167. Methylpshophonic acid abc transporter
   Methylphosphonic acid [periplasm] + ATP [cytoplasm] + H2O [cytoplasm] => H+ [cytoplasm] + Methylphosphonic acid [cytoplasm] + ADP [cytoplasm] + Phosphate [cytoplasm]
   Genes: fig|222.276.peg.5173 and fig|222.276.peg.5171 and (fig|222.276.peg.5172 or fig|222.276.peg.5172)

168. L-valine reversible transport via proton symport (periplasm)
   L-Valine [periplasm] + H+ [periplasm] => H+ [cytoplasm] + L-Valine [cytoplasm]

169. (S)-Propane-1,2-diol facilitated transport (periplasm)
   (S)-Propane-1,2-diol [periplasm] <=> (S)-Propane-1,2-diol [cytoplasm]

170. Fumarate transport via proton symport (3 H) (periplasm)
   Fumarate [periplasm] + 3 H+ [periplasm] => 3 H+ [cytoplasm] + Fumarate [cytoplasm]

171. 2-Acyl-sn-glycero-3-phosphatidate (n-C14:1) transporter via facilitated diffusion (periplasm)
   2-tetradec-7-enoyl-sn-glycerol 3-phosphate [periplasm] => 2-tetradec-7-enoyl-sn-glycerol 3-phosphate [cytoplasm]
   Genes: fig|222.276.peg.2726

172. 2-Acyl-sn-glycero-3-phosphatidate (n-C18:0) transporter via facilitated diffusion (periplasm)
   2-octadecanoyl-sn-glycerol 3-phosphate [periplasm] => 2-octadecanoyl-sn-glycerol 3-phosphate [cytoplasm]
   Genes: fig|222.276.peg.2726

173. 2-Acyl-sn-glycero-3-phosphatidate (n-C16:0) transporter via facilitated diffusion (periplasm)
   2-hexadecanoyl-sn-glycerol 3-phosphate [periplasm] => 2-hexadecanoyl-sn-glycerol 3-phosphate [cytoplasm]
   Genes: fig|222.276.peg.2726

174. 2-Acyl-sn-glycero-3-phosphatidate (n-C14:0) transporter via facilitated diffusion (periplasm)
   2-tetradecanoyl-sn-glycerol 3-phosphate [periplasm] => 2-tetradecanoyl-sn-glycerol 3-phosphate [cytoplasm]
   Genes: fig|222.276.peg.2726

175. 2-Acyl-sn-glycero-3-phosphoethanolamine (n-C18:1) transporter via facilitated diffusion (periplasm)
   2-Acyl-sn-glycero-3-phosphoethanolamine (n-C18:1) [periplasm] => 2-Acyl-sn-glycero-3-phosphoethanolamine (n-C18:1) [cytoplasm]
   Genes: fig|222.276.peg.2726

176. 2-Acyl-sn-glycero-3-phosphoglycerol (n-C12:0) transporter via facilitated diffusion (periplasm)
   2-Acyl-sn-glycero-3-phosphoglycerol (n-C12:0) [periplasm] => 2-Acyl-sn-glycero-3-phosphoglycerol (n-C12:0) [cytoplasm]
   Genes: fig|222.276.peg.2726

177. 2-Acyl-sn-glycero-3-phosphatidate (n-C18:1) transporter via facilitated diffusion (periplasm)
   2-octadec-11-enoyl-sn-glycerol 3-phosphate [periplasm] => 2-octadec-11-enoyl-sn-glycerol 3-phosphate [cytoplasm]
   Genes: fig|222.276.peg.2726

178. 2-Acyl-sn-glycero-3-phosphatidate (n-C16:1) transporter via facilitated diffusion (periplasm)
   2-hexadec-9-enoyl-sn-glycerol 3-phosphate [periplasm] => 2-hexadec-9-enoyl-sn-glycerol 3-phosphate [cytoplasm]
   Genes: fig|222.276.peg.2726

179. 2-Acyl-sn-glycero-3-phosphoethanolamine (n-C16:1) transporter via facilitated diffusion (periplasm)
   2-Acyl-sn-glycero-3-phosphoethanolamine (n-C16:1) [periplasm] => 2-Acyl-sn-glycero-3-phosphoethanolamine (n-C16:1) [cytoplasm]
   Genes: fig|222.276.peg.2726

180. 2-Acyl-sn-glycero-3-phosphoethanolamine (n-C14:1) transporter via facilitated diffusion (periplasm)
   2-Acyl-sn-glycero-3-phosphoethanolamine (n-C14:1) [periplasm] => 2-Acyl-sn-glycero-3-phosphoethanolamine (n-C14:1) [cytoplasm]
   Genes: fig|222.276.peg.2726

181. 2-Acyl-sn-glycero-3-phosphoethanolamine (n-C18:0) transporter via facilitated diffusion (periplasm)
   2-Acyl-sn-glycero-3-phosphoethanolamine (n-C18:0) [periplasm] => 2-Acyl-sn-glycero-3-phosphoethanolamine (n-C18:0) [cytoplasm]
   Genes: fig|222.276.peg.2726

182. 2-Acyl-sn-glycero-3-phosphoethanolamine (n-C16:0) transporter via facilitated diffusion (periplasm)
   2-Acyl-sn-glycero-3-phosphoethanolamine (n-C16:0) [periplasm] => 2-Acyl-sn-glycero-3-phosphoethanolamine (n-C16:0) [cytoplasm]
   Genes: fig|222.276.peg.2726

183. 2-Acyl-sn-glycero-3-phosphoethanolamine (n-C14:0) transporter via facilitated diffusion (periplasm)
   2-Acyl-sn-glycero-3-phosphoethanolamine (n-C14:0) [periplasm] => 2-Acyl-sn-glycero-3-phosphoethanolamine (n-C14:0) [cytoplasm]
   Genes: fig|222.276.peg.2726

184. 2-Acyl-sn-glycero-3-phosphoglycerol (n-C16:0) transporter via facilitated diffusion (periplasm)
   2-Acyl-sn-glycero-3-phosphoglycerol (n-C16:0) [periplasm] => 2-Acyl-sn-glycero-3-phosphoglycerol (n-C16:0) [cytoplasm]
   Genes: fig|222.276.peg.2726

185. 2-Acyl-sn-glycero-3-phosphoglycerol (n-C14:0) transporter via facilitated diffusion (periplasm)
   2-Acyl-sn-glycero-3-phosphoglycerol (n-C14:0) [periplasm] => 2-Acyl-sn-glycero-3-phosphoglycerol (n-C14:0) [cytoplasm]
   Genes: fig|222.276.peg.2726

186. 2-Acyl-sn-glycero-3-phosphoglycerol (n-C18:1) transporter via facilitated diffusion (periplasm)
   2-Acyl-sn-glycero-3-phosphoglycerol (n-C18:1) [periplasm] => 2-Acyl-sn-glycero-3-phosphoglycerol (n-C18:1) [cytoplasm]
   Genes: fig|222.276.peg.2726

187. 2-Acyl-sn-glycero-3-phosphoglycerol (n-C16:1) transporter via facilitated diffusion (periplasm)
   2-Acyl-sn-glycero-3-phosphoglycerol (n-C16:1) [periplasm] => 2-Acyl-sn-glycero-3-phosphoglycerol (n-C16:1) [cytoplasm]
   Genes: fig|222.276.peg.2726

188. 2-Acyl-sn-glycero-3-phosphoglycerol (n-C14:1) transporter via facilitated diffusion (periplasm)
   2-Acyl-sn-glycero-3-phosphoglycerol (n-C14:1) [periplasm] => 2-Acyl-sn-glycero-3-phosphoglycerol (n-C14:1) [cytoplasm]
   Genes: fig|222.276.peg.2726

189. 2-Acyl-sn-glycero-3-phosphoglycerol (n-C18:0) transporter via facilitated diffusion (periplasm)
   2-Acyl-sn-glycero-3-phosphoglycerol (n-C18:0) [periplasm] => 2-Acyl-sn-glycero-3-phosphoglycerol (n-C18:0) [cytoplasm]
   Genes: fig|222.276.peg.2726

190. 2-Acyl-sn-glycero-3-phosphatidate (n-C12:0) transporter via facilitated diffusion (periplasm)
   2-dodecanoyl-sn-glycerol 3-phosphate [periplasm] => 2-dodecanoyl-sn-glycerol 3-phosphate [cytoplasm]
   Genes: fig|222.276.peg.2726

191. 2-Acyl-sn-glycero-3-phosphoethanolamine (n-C12:0) transporter via facilitated diffusion (periplasm)
   2-Acyl-sn-glycero-3-phosphoethanolamine (n-C12:0) [periplasm] => 2-Acyl-sn-glycero-3-phosphoethanolamine (n-C12:0) [cytoplasm]
   Genes: fig|222.276.peg.2726

192. 3-(3-hydroxyphenyl)propionate transport via proton symport, reversible (periplasm)
   H+ [periplasm] + 3-(3-hydroxy-phenyl)propionate [periplasm] <=> H+ [cytoplasm] + 3-(3-hydroxy-phenyl)propionate [cytoplasm]
   Genes: fig|222.276.peg.5293

193. 3-phenylpropionate transport via proton symport, reversible (periplasm)
   Phenylpropanoate [periplasm] + H+ [periplasm] <=> H+ [cytoplasm] + Phenylpropanoate [cytoplasm]
   Genes: fig|222.276.peg.1381

194. 3-hydroxycinnamic acid transport via proton symport, reversible (periplasm)
   H+ [periplasm] + 3-hydroxycinnamic acid [periplasm] <=> H+ [cytoplasm] + 3-hydroxycinnamic acid [cytoplasm]
   Genes: fig|222.276.peg.5293

195. Cyanate transport via proton symport (periplasm)
   H+ [periplasm] + Cyanate [periplasm] => H+ [cytoplasm] + Cyanate [cytoplasm]
   Genes: fig|222.276.peg.4945

196. Transport of poly-?-1,6-N-acetyl-D-glucosamine (poly-?-1,6-N-acetyl-D-glucosamine synthase)
   Poly-?-1,6-N-acetyl-D-glucosamine [cytoplasm] => Poly-?-1,6-N-acetyl-D-glucosamine [periplasm]
   Genes: fig|222.276.peg.1823

197. Maltose transport via ABC system (periplasm), EC 3.6.3.19
   Maltose [periplasm] + ATP [cytoplasm] + H2O [cytoplasm] => H+ [cytoplasm] + Maltose [cytoplasm] + ADP [cytoplasm] + Phosphate [cytoplasm]
   Genes: fig|222.276.peg.3925 and fig|222.276.peg.3429 and fig|222.276.peg.3428 and fig|222.276.peg.3380 and fig|222.276.peg.3378 and fig|222.276.peg.2805 and fig|222.276.peg.2002 and fig|222.276.peg.1840 and fig|222.276.peg.1326 and fig|222.276.peg.1218 and fig|222.276.peg.859 and fig|222.276.peg.610 and fig|222.276.peg.5272 and fig|222.276.peg.5258 and fig|222.276.peg.4518 and fig|222.276.peg.4517

198. Maltohexaose transport via ABC system (periplasm)
   ATP [cytoplasm] + H2O [cytoplasm] + Maltohexaose [periplasm] => H+ [cytoplasm] + ADP [cytoplasm] + Phosphate [cytoplasm] + Maltohexaose [cytoplasm]
   Genes: fig|222.276.peg.3925 and fig|222.276.peg.3429 and fig|222.276.peg.3428 and fig|222.276.peg.3380 and fig|222.276.peg.3378 and fig|222.276.peg.2805 and fig|222.276.peg.2002 and fig|222.276.peg.1840 and fig|222.276.peg.1326 and fig|222.276.peg.1218 and fig|222.276.peg.859 and fig|222.276.peg.610 and fig|222.276.peg.5272 and fig|222.276.peg.5258 and fig|222.276.peg.4518 and fig|222.276.peg.4517

199. Maltotriose transport via ABC system (periplasm), EC 3.6.3
   ATP [cytoplasm] + Maltotriose [periplasm] + H2O [cytoplasm] => H+ [cytoplasm] + ADP [cytoplasm] + Phosphate [cytoplasm] + Maltotriose [cytoplasm]
   Genes: fig|222.276.peg.3925 and fig|222.276.peg.3429 and fig|222.276.peg.3428 and fig|222.276.peg.3380 and fig|222.276.peg.3378 and fig|222.276.peg.2805 and fig|222.276.peg.2002 and fig|222.276.peg.1840 and fig|222.276.peg.1326 and fig|222.276.peg.1218 and fig|222.276.peg.859 and fig|222.276.peg.610 and fig|222.276.peg.5272 and fig|222.276.peg.5258 and fig|222.276.peg.4518 and fig|222.276.peg.4517

200. Maltotetraose transport via ABC system (periplasm), EC 3.6.3
   Maltotetraose [periplasm] + ATP [cytoplasm] + H2O [cytoplasm] => H+ [cytoplasm] + ADP [cytoplasm] + Phosphate [cytoplasm] + Maltotetraose [cytoplasm]
   Genes: fig|222.276.peg.3925 and fig|222.276.peg.3429 and fig|222.276.peg.3428 and fig|222.276.peg.3380 and fig|222.276.peg.3378 and fig|222.276.peg.2805 and fig|222.276.peg.2002 and fig|222.276.peg.1840 and fig|222.276.peg.1326 and fig|222.276.peg.1218 and fig|222.276.peg.859 and fig|222.276.peg.610 and fig|222.276.peg.5272 and fig|222.276.peg.5258 and fig|222.276.peg.4518 and fig|222.276.peg.4517

201. Ethanesulfonate transport via ABC system (periplasm)
   ATP [cytoplasm] + H2O [cytoplasm] + Ethanesulfonate [periplasm] => H+ [cytoplasm] + ADP [cytoplasm] + Phosphate [cytoplasm] + Ethanesulfonate [cytoplasm]
   Genes: fig|222.276.peg.3645 and fig|222.276.peg.3650 and fig|222.276.peg.3652

202. Allantoin transport in via proton symport (periplasm)
   H+ [periplasm] + Allantoin [periplasm] <=> H+ [cytoplasm] + Allantoin [cytoplasm]
   Genes: fig|222.276.peg.416

203. Guanosine transport out via proton antiport (periplasm)
   H+ [periplasm] + Guanosine [cytoplasm] => H+ [cytoplasm] + Guanosine [periplasm]
   Genes: fig|222.276.peg.1649

204. Autoinducer-2 ABC transporter
   (2R,4S)-2-methyl-2,3,3,4-tetrahydroxytetrahydrofuran [periplasm] + ATP [cytoplasm] + H2O [cytoplasm] => H+ [cytoplasm] + (2R,4S)-2-methyl-2,3,3,4-tetrahydroxytetrahydrofuran [cytoplasm] + ADP [cytoplasm] + Phosphate [cytoplasm]
   Genes: fig|222.276.peg.5364

205. Chitobiose transport via PEP:Pyr PTS (periplasm)
   N,N'-diacetylchitobiose [periplasm] + Phosphoenolpyruvate [cytoplasm] => Diacetylchitobiose-6-phosphate [cytoplasm] + Pyruvate [cytoplasm]
   Genes: fig|222.276.peg.1890 and fig|222.276.peg.4952

206. Orotate transport via proton symport (2 H) (periplasm)
   2 H+ [periplasm] + Orotate [periplasm] => 2 H+ [cytoplasm] + Orotate [cytoplasm]
   Genes: fig|222.276.peg.4885

207. D-glucose transport via ABC system (periplasm), EC 3.6.3.17
   ATP [cytoplasm] + H2O [cytoplasm] + D-Glucose [periplasm] => H+ [cytoplasm] + ADP [cytoplasm] + Phosphate [cytoplasm] + D-Glucose [cytoplasm]
   Genes: fig|222.276.peg.5364 and fig|222.276.peg.5363

208. Cellobiose transport via PEPPyr PTS
   Phosphoenolpyruvate [cytoplasm] + Cellobiose [extracellular] => 6-Phospho-beta-D-glucosyl-(1,4)-D-glucose [cytoplasm] + Pyruvate [cytoplasm]
   Genes: fig|222.276.peg.1890 and fig|222.276.peg.4952

209. Arsenite efflux via ATP hydrolysis (periplasm), EC 3.6.3.16
   Arsenite [cytoplasm] + ATP [cytoplasm] + H2O [cytoplasm] => H+ [cytoplasm] + ADP [cytoplasm] + Phosphate [cytoplasm] + Arsenite [periplasm]
   Genes: fig|222.276.peg.5476

210. D-galactose transport via ABC system (periplasm), EC 3.6.3.17
   D-Galactose [periplasm] + ATP [cytoplasm] + H2O [cytoplasm] => H+ [cytoplasm] + ADP [cytoplasm] + Phosphate [cytoplasm] + D-Galactose [cytoplasm]
   Genes: fig|222.276.peg.5363 and fig|222.276.peg.5364

211. D-ribose transport via ABC system (periplasm), EC 3.6.3.17
   ATP [cytoplasm] + D-Ribose [periplasm] + H2O [cytoplasm] => H+ [cytoplasm] + D-Ribose [cytoplasm] + ADP [cytoplasm] + Phosphate [cytoplasm]
   Genes: (fig|222.276.peg.4560 and fig|222.276.peg.5364) or (fig|222.276.peg.5363 and fig|222.276.peg.5364)

212. Adenosylcobalamin transport via ABC system (periplasm)
   ATP [cytoplasm] + Adenosylcobalamin [periplasm] + H2O [cytoplasm] => Adenosylcobalamin [cytoplasm] + H+ [cytoplasm] + ADP [cytoplasm] + Phosphate [cytoplasm]
   Genes: fig|222.276.peg.5035 and fig|222.276.peg.5036

213. Na+/Proline-L symporter (periplasm)
   Sodium [periplasm] + L-Proline [periplasm] => L-Proline [cytoplasm] + Sodium [cytoplasm]
   Genes: fig|222.276.peg.3716

214. Coprogen transport via ABC system (periplasm)
   ATP [cytoplasm] + H2O [cytoplasm] + Coprogen [periplasm] => H+ [cytoplasm] + ADP [cytoplasm] + Phosphate [cytoplasm] + Coprogen [cytoplasm]
   Genes: fig|222.276.peg.5035 and fig|222.276.peg.1256

215. Protoheme transport via ABC system (periplasm), EC 3.6.3.41
   ATP [cytoplasm] + H2O [cytoplasm] + Protoheme [cytoplasm] => H+ [cytoplasm] + Protoheme [periplasm] + ADP [cytoplasm] + Phosphate [cytoplasm]
   Genes: (fig|222.276.peg.1724 or fig|222.276.peg.1722) and fig|222.276.peg.1720 and fig|222.276.peg.1721 and fig|222.276.peg.1722

216. D-allose transport via ABC system (periplasm)
   D-Allose [periplasm] + ATP [cytoplasm] + H2O [cytoplasm] => H+ [cytoplasm] + D-Allose [cytoplasm] + ADP [cytoplasm] + Phosphate [cytoplasm]
   Genes: fig|222.276.peg.5364

217. D-xylose transport via ABC system (periplasm)
   ATP [cytoplasm] + D-Xylose [periplasm] + H2O [cytoplasm] => H+ [cytoplasm] + ADP [cytoplasm] + Phosphate [cytoplasm] + D-Xylose [cytoplasm]
   Genes: fig|222.276.peg.5365 and fig|222.276.peg.5364 and fig|222.276.peg.5363

218. D-alanyl-D-alanine (DalaDala) transport via ABC system (periplasm)
   D-Alanyl-D-alanine [periplasm] + ATP [cytoplasm] + H2O [cytoplasm] => H+ [cytoplasm] + ADP [cytoplasm] + Phosphate [cytoplasm] + D-Alanyl-D-alanine [cytoplasm]
   Genes: (fig|222.276.peg.1737 and fig|222.276.peg.1579 and fig|222.276.peg.1112 and fig|222.276.peg.2624) or (fig|222.276.peg.1734 and fig|222.276.peg.2623 and fig|222.276.peg.2159 and fig|222.276.peg.1578)

219. L-Prolinylglycine (Pro-Gly) transport via ABC system (periplasm)
   ATP [cytoplasm] + L-Prolinylglycine [periplasm] + H2O [cytoplasm] => L-Prolinylglycine [cytoplasm] + H+ [cytoplasm] + ADP [cytoplasm] + Phosphate [cytoplasm]
   Genes: (fig|222.276.peg.1737 and fig|222.276.peg.1579 and fig|222.276.peg.1112 and fig|222.276.peg.2624) or (fig|222.276.peg.1734 and fig|222.276.peg.2623 and fig|222.276.peg.2159 and fig|222.276.peg.1578)

220. L-Cysteinylglycine (Cys-Gly) transport via ABC system (periplasm)
   ATP [cytoplasm] + Cys Gly [periplasm] + H2O [cytoplasm] => H+ [cytoplasm] + Cys Gly [cytoplasm] + ADP [cytoplasm] + Phosphate [cytoplasm]
   Genes: fig|222.276.peg.1737 and (fig|222.276.peg.2620 or fig|222.276.peg.2620 or fig|222.276.peg.1734)

221. D-alanine transport in via proton symport (periplasm)
   H+ [periplasm] + D-Alanine [periplasm] => H+ [cytoplasm] + D-Alanine [cytoplasm]
   Genes: fig|222.276.peg.3697

222. Beta-alanine transport in via proton symport (periplasm)
   H+ [periplasm] + Beta-Alanine [periplasm] => Beta-Alanine [cytoplasm] + H+ [cytoplasm]
   Genes: fig|222.276.peg.3697

223. L-alanine transport in via proton symport (periplasm)
   H+ [periplasm] + L-Alanine [periplasm] => H+ [cytoplasm] + L-Alanine [cytoplasm]
   Genes: fig|222.276.peg.3697

224. D-serine transport in via proton symport (periplasm)
   H+ [periplasm] + D-Serine [periplasm] => H+ [cytoplasm] + D-Serine [cytoplasm]
   Genes: fig|222.276.peg.3697

225. L-asparagine reversible transport via proton symport (periplasm)
   H+ [periplasm] + L-Asparagine [periplasm] <=> H+ [cytoplasm] + L-Asparagine [cytoplasm]
   Genes: fig|222.276.peg.3697

226. Xanthosine transport via proton symport (periplasm)
   H+ [periplasm] + Xanthosine [periplasm] <=> H+ [cytoplasm] + Xanthosine [cytoplasm]
   Genes: fig|222.276.peg.3943

227. Thiamine transport via ABC system (periplasm)
   ATP [cytoplasm] + H2O [cytoplasm] + Thiamin [periplasm] => H+ [cytoplasm] + ADP [cytoplasm] + Phosphate [cytoplasm] + Thiamin [cytoplasm]
   Genes: fig|222.276.peg.3964

228. L-threonine transport via ABC system (periplasm)
   ATP [cytoplasm] + L-Threonine [periplasm] + H2O [cytoplasm] => L-Threonine [cytoplasm] + H+ [cytoplasm] + ADP [cytoplasm] + Phosphate [cytoplasm]
   Genes: (fig|222.276.peg.2340 or fig|222.276.peg.992 or fig|222.276.peg.992 or fig|222.276.peg.907 or fig|222.276.peg.214 or fig|222.276.peg.4491 or fig|222.276.peg.4453) and (fig|222.276.peg.991 or fig|222.276.peg.906 or fig|222.276.peg.213 or fig|222.276.peg.5348 or fig|222.276.peg.4492 or fig|222.276.peg.4454) and (fig|222.276.peg.990 or fig|222.276.peg.212 or fig|222.276.peg.4493) and (fig|222.276.peg.989 or fig|222.276.peg.211 or fig|222.276.peg.4494) and (fig|222.276.peg.988 or fig|222.276.peg.977)

229. L-threonine efflux transport via proton antiport (periplasm)
   L-Threonine [cytoplasm] + H+ [periplasm] => H+ [cytoplasm] + L-Threonine [periplasm]
   Genes: fig|222.276.peg.4424

230. L-threonine  via sodium symport (periplasm)
   Sodium [periplasm] + L-Threonine [periplasm] => L-Threonine [cytoplasm] + Sodium [cytoplasm]
   Genes: fig|222.276.peg.1108

231. L-threonine reversible transport via proton symport (periplasm)
   H+ [periplasm] + L-Threonine [periplasm] => L-Threonine [cytoplasm] + H+ [cytoplasm]
   Genes: fig|222.276.peg.1641 or fig|222.276.peg.1479

232. L-arginine transport via ABC system (periplasm), EC 3.6.3.21
   ATP [cytoplasm] + H2O [cytoplasm] + L-Arginine [periplasm] => H+ [cytoplasm] + L-Arginine [cytoplasm] + ADP [cytoplasm] + Phosphate [cytoplasm]
   Genes: (fig|222.276.peg.1433 and fig|222.276.peg.5012 and fig|222.276.peg.5013) or (fig|222.276.peg.231 and fig|222.276.peg.5012 and fig|222.276.peg.1258 and fig|222.276.peg.1433 and fig|222.276.peg.1257)

233. Arginine/agmatine antiport (periplasm)
   Agmatine [cytoplasm] + L-Arginine [periplasm] <=> L-Arginine [cytoplasm] + Agmatine [periplasm]
   Genes: fig|222.276.peg.3050

234. L-arginine transport out via proton antiport (cytoplasm to periplasm)
   L-Arginine [cytoplasm] + H+ [periplasm] => H+ [cytoplasm] + L-Arginine [periplasm]
   Genes: fig|222.276.peg.5296 or fig|222.276.peg.4298

235. Choline transport via ABC system (periplasm)
   ATP [cytoplasm] + Choline [periplasm] + H2O [cytoplasm] => H+ [cytoplasm] + Choline [cytoplasm] + ADP [cytoplasm] + Phosphate [cytoplasm]
   Genes: fig|222.276.peg.5356 and fig|222.276.peg.5357 and fig|222.276.peg.5358

236. Choline transport via proton antiport (periplasm)
   H+ [periplasm] + Choline [cytoplasm] => H+ [cytoplasm] + Choline [periplasm]
   Genes: fig|222.276.peg.2882

237. Choline transport via proton symport (periplasm)
   H+ [periplasm] + Choline [periplasm] => H+ [cytoplasm] + Choline [cytoplasm]
   Genes: fig|222.276.peg.2774

238. L-cysteine uptake via ABC system (periplasm), EC 3.6.3.21
   ATP [cytoplasm] + L-Cysteine [periplasm] + H2O [cytoplasm] => H+ [cytoplasm] + ADP [cytoplasm] + Phosphate [cytoplasm] + L-Cysteine [cytoplasm]
   Genes: fig|222.276.peg.1991 and fig|222.276.peg.5013 and fig|222.276.peg.5012

239. L-cysteine export via ABC system (cytoplasm to periplasm), EC 3.6.3.21
   L-Cysteine [cytoplasm] + ATP [cytoplasm] + H2O [cytoplasm] => H+ [cytoplasm] + ADP [cytoplasm] + Phosphate [cytoplasm] + L-Cysteine [periplasm]
   Genes: fig|222.276.peg.1656 and fig|222.276.peg.4344

240. L-cysteine export via facilitated transport
   L-Cysteine [cytoplasm] => L-Cysteine [periplasm]
   Genes: fig|222.276.peg.3984 or fig|222.276.peg.4298 or fig|222.276.peg.3889 or fig|222.276.peg.3871 or fig|222.276.peg.3843 or fig|222.276.peg.3211 or fig|222.276.peg.1771 or fig|222.276.peg.1144 or fig|222.276.peg.42 or fig|222.276.peg.5498 or fig|222.276.peg.4427 or fig|222.276.peg.4372 or fig|222.276.peg.4372

241. Formate transport via diffusion (cytoplasm to periplasm)
   Formate [cytoplasm] => Formate [periplasm]

242. Formate transport via proton symport (uptake only, periplasm)
   H+ [periplasm] + Formate [periplasm] => H+ [cytoplasm] + Formate [cytoplasm]
   Genes: fig|222.276.peg.5082

243. L-carnitine/D-carnitine antiporter (periplasm)
   L-Carnitine [periplasm] + D-Carnitine [cytoplasm] => D-Carnitine [periplasm] + L-Carnitine [cytoplasm]
   Genes: fig|222.276.peg.2774

244. D-carnitine outward transport (H+ antiport)
   H+ [periplasm] + D-Carnitine [periplasm] <=> H+ [cytoplasm] + D-Carnitine [cytoplasm]
   Genes: fig|222.276.peg.5294

245. L-leucine transport via ABC system (periplasm)
   ATP [cytoplasm] + H2O [cytoplasm] + L-Leucine [periplasm] => H+ [cytoplasm] + ADP [cytoplasm] + Phosphate [cytoplasm] + L-Leucine [cytoplasm]
   Genes: (fig|222.276.peg.2340 or fig|222.276.peg.992 or fig|222.276.peg.992 or fig|222.276.peg.907 or fig|222.276.peg.214 or fig|222.276.peg.4491 or fig|222.276.peg.4453) and (fig|222.276.peg.991 or fig|222.276.peg.906 or fig|222.276.peg.213 or fig|222.276.peg.5348 or fig|222.276.peg.4492 or fig|222.276.peg.4454) and (fig|222.276.peg.990 or fig|222.276.peg.212 or fig|222.276.peg.4493) and (fig|222.276.peg.989 or fig|222.276.peg.211 or fig|222.276.peg.4494) and (fig|222.276.peg.988 or fig|222.276.peg.977)

246. L-leucine transport out via proton antiport (periplasm)
   H+ [periplasm] + L-Leucine [cytoplasm] => H+ [cytoplasm] + L-Leucine [periplasm]
   Genes: fig|222.276.peg.5498

247. L-methionine transport via ABC system (periplasm)
   ATP [cytoplasm] + L-Methionine [periplasm] + H2O [cytoplasm] => H+ [cytoplasm] + ADP [cytoplasm] + L-Methionine [cytoplasm] + Phosphate [cytoplasm]
   Genes: ((fig|222.276.peg.3654 or fig|222.276.peg.3646 or fig|222.276.peg.3122 or fig|222.276.peg.1007 or fig|222.276.peg.78 or fig|222.276.peg.4434 or fig|222.276.peg.4318) and (fig|222.276.peg.3648 or fig|222.276.peg.3124 or fig|222.276.peg.3124)) or fig|222.276.peg.3647 or fig|222.276.peg.3123 or fig|222.276.peg.79

248. L-methionine tranport out via proton antiport (periplasm)
   H+ [periplasm] + L-Methionine [cytoplasm] => H+ [cytoplasm] + L-Methionine [periplasm]
   Genes: fig|222.276.peg.5498

249. L-serine via sodium symport (periplasm)
   Sodium [periplasm] + L-Serine [periplasm] => L-Serine [cytoplasm] + Sodium [cytoplasm]

250. L-serine export via facilitated transport
   L-Serine [cytoplasm] => L-Serine [periplasm]
   Genes: fig|222.276.peg.3984

251. L-serine reversible transport via proton symport (periplasm)
   H+ [periplasm] + L-Serine [periplasm] => H+ [cytoplasm] + L-Serine [cytoplasm]

252. Glycine betaine transport via ABC system (periplasm)
   ATP [cytoplasm] + H2O [cytoplasm] + Glycine betaine [periplasm] => H+ [cytoplasm] + Glycine betaine [cytoplasm] + ADP [cytoplasm] + Phosphate [cytoplasm]
   Genes: fig|222.276.peg.5357

253. Glycine betaine transport via proton antiport (periplasm)
   Glycine betaine [cytoplasm] + H+ [periplasm] => H+ [cytoplasm] + Glycine betaine [periplasm]
   Genes: fig|222.276.peg.5357

254. Glycine betaine transport via proton symport (periplasm)
   H+ [periplasm] + Glycine betaine [periplasm] => H+ [cytoplasm] + Glycine betaine [cytoplasm]
   Genes: (fig|222.276.peg.1224 and fig|222.276.peg.5294) or fig|222.276.peg.2774

255. L-lysine transport via ABC system (periplasm), EC 3.6.3.21
   ATP [cytoplasm] + H2O [cytoplasm] + L-Lysine [periplasm] => H+ [cytoplasm] + ADP [cytoplasm] + Phosphate [cytoplasm] + L-Lysine [cytoplasm]
   Genes: fig|222.276.peg.231 and fig|222.276.peg.5012 and fig|222.276.peg.5013

256. L-lysine transport out via proton antiport (cytoplasm to periplasm)
   H+ [periplasm] + L-Lysine [cytoplasm] => H+ [cytoplasm] + L-Lysine [periplasm]
   Genes: fig|222.276.peg.5296 or fig|222.276.peg.4298 or fig|222.276.peg.3889 or fig|222.276.peg.3871 or fig|222.276.peg.3843 or fig|222.276.peg.3211 or fig|222.276.peg.1771 or fig|222.276.peg.1144 or fig|222.276.peg.42 or fig|222.276.peg.5498 or fig|222.276.peg.4427 or fig|222.276.peg.4372 or fig|222.276.peg.4372

257. L-lysine transport in via proton symport (periplasm)
   H+ [periplasm] + L-Lysine [periplasm] => H+ [cytoplasm] + L-Lysine [cytoplasm]
   Genes: fig|222.276.peg.933 or fig|222.276.peg.773

258. Spermidine transport via ABC system (periplasm), EC 3.6.3.31
   ATP [cytoplasm] + Spermidine [periplasm] + H2O [cytoplasm] => H+ [cytoplasm] + ADP [cytoplasm] + Phosphate [cytoplasm] + Spermidine [cytoplasm]
   Genes: (fig|222.276.peg.2152 and fig|222.276.peg.2149 and fig|222.276.peg.5305 and fig|222.276.peg.2150) or fig|222.276.peg.2441

259. Spermidine transport out via proton antiport (periplasm)
   H+ [periplasm] + Spermidine [cytoplasm] => H+ [cytoplasm] + Spermidine [periplasm]
   Genes: fig|222.276.peg.2882

260. Uracil transport in via proton symport (periplasm)
   H+ [periplasm] + Uracil [periplasm] => H+ [cytoplasm] + Uracil [cytoplasm]
   Genes: fig|222.276.peg.5276 or fig|222.276.peg.5276

261. Uracil export via facillitated diffusion (periplasm)
   Uracil [cytoplasm] => Uracil [periplasm]

262. Reduced glutathione via ABC system (periplasm)
   ATP [cytoplasm] + H2O [cytoplasm] + Reduced glutathione [periplasm] => H+ [cytoplasm] + Reduced glutathione [cytoplasm] + ADP [cytoplasm] + Phosphate [cytoplasm]
   Genes: fig|222.276.peg.2622 and fig|222.276.peg.2623 and (fig|222.276.peg.2625 or fig|222.276.peg.2625 or fig|222.276.peg.2625 or fig|222.276.peg.1577) and fig|222.276.peg.2624

263. Glutathione export via ABC system (cytoplasm to periplasm)
   Reduced glutathione [cytoplasm] + ATP [cytoplasm] + H2O [cytoplasm] => H+ [cytoplasm] + ADP [cytoplasm] + Phosphate [cytoplasm] + Reduced glutathione [periplasm]
   Genes: fig|222.276.peg.4345 and (fig|222.276.peg.4344 or fig|222.276.peg.4344)

264. Glycine transport in via proton symport (periplasm)
   H+ [periplasm] + Glycine [periplasm] => H+ [cytoplasm] + Glycine [cytoplasm]
   Genes: fig|222.276.peg.2774 or fig|222.276.peg.3697

265. Glycine transport via facillitated diffusion
   Glycine [cytoplasm] <=> Glycine [periplasm]
   Genes: fig|222.276.peg.277

266. L-tryptophan transport out (periplasm)
   L-Tryptophan [cytoplasm] => L-Tryptophan [periplasm]
   Genes: fig|222.276.peg.2272

267. L-tryptophan reversible transport via proton symport (periplasm)
   H+ [periplasm] + L-Tryptophan [periplasm] <=> H+ [cytoplasm] + L-Tryptophan [cytoplasm]
   Genes: fig|222.276.peg.3697

268. L-tyrosine transport out (periplasm)
   L-Tyrosine [cytoplasm] => L-Tyrosine [periplasm]
   Genes: fig|222.276.peg.2272

269. L-tyrosine reversible transport via proton symport (periplasm)
   L-Tyrosine [periplasm] + H+ [periplasm] <=> H+ [cytoplasm] + L-Tyrosine [cytoplasm]
   Genes: fig|222.276.peg.3697

270. L-phenylalanine transport out (periplasm)
   L-Phenylalanine [cytoplasm] => L-Phenylalanine [periplasm]
   Genes: fig|222.276.peg.2272

271. L-phenylalanine reversible transport via proton symport (periplasm)
   H+ [periplasm] + L-Phenylalanine [periplasm] <=> H+ [cytoplasm] + L-Phenylalanine [cytoplasm]
   Genes: fig|222.276.peg.3697

272. Manganese (Mn+2) transport in via proton symport (periplasm)
   H+ [periplasm] + Manganese [periplasm] => H+ [cytoplasm] + Manganese [cytoplasm]
   Genes: fig|222.276.peg.224

273. Manganese transport in via permease (no H+)
   Manganese [cytoplasm] => Manganese [periplasm]
   Genes: fig|222.276.peg.5526

274. Inosine transport out via proton antiport (perisplasm)
   H+ [periplasm] + Inosine [cytoplasm] => H+ [cytoplasm] + Inosine [periplasm]
   Genes: fig|222.276.peg.1649

275. Inosine transport in via proton symport (periplasm)
   H+ [periplasm] + Inosine [periplasm] => H+ [cytoplasm] + Inosine [cytoplasm]
   Genes: fig|222.276.peg.3944 and fig|222.276.peg.3941